Path2Models BMID000000141701: Lysine degradation
Organism: Rickettsia massiliae str. AZT80
2 reactions and 2 genes.
The model assigns no subsystems; reactions are grouped by the KEGG pathway of their KEGG reaction, so a group may be only a fragment of its pathway. Arrows are two-way because the pipeline did not curate directions.

1. 2-Oxoadipate:lipoamde 2-oxidoreductase(decarboxylating and acceptor-succinylating), EC 1.2.4.2
   2 H(+) + 2-oxoadipate(2-) + Enzyme N6-(lipoyl)lysine ⇌ CO(2) + [Dihydrolipoyllysine-residue succinyltransferase] S-glutaryldihydrolipoyllysine  (intracellular)
   Genes: RMB_01310

2. Glutaryl-CoA:dihydrolipoamide S-succinyltransferase, EC 2.3.1.61
   dihydrolipoylprotein + glutaryl-CoA(5-) ⇌ CoA + [Dihydrolipoyllysine-residue succinyltransferase] S-glutaryldihydrolipoyllysine  (intracellular)
   Genes: RMB_01305

Genes: RMB_01310, RMB_01305